One subsystem of GCA_000026225.1 (dienerlab/2026_strain_course), a genome-scale metabolic model of an organism or community that the file does not name: 3 reactions and 1 gene.

1. rxn03890, EC 2.5.1.84
   Isopentenyldiphosphate + Farnesylfarnesylgeraniol => PPi + H+ + all-trans-Heptaprenyl diphosphate + (-)-beta-Phellandrene  (cytosol)
   Genes: CU928158_2_3009

2. (E)-octaprenyl-diphosphate:isopentenyl-diphosphate octaprenyltranstransferase, EC 2.5.1.84
   Isopentenyldiphosphate + Farnesylfarnesylgeraniol => PPi + H+ + Solanesyl diphosphate  (cytosol)
   Genes: CU928158_2_3009

3. geranyl-diphosphate:isopentenyl-diphosphate transtransferase (adding 7 isopentenyl units), EC 2.5.1.84
   7 Isopentenyldiphosphate + Geranyldiphosphate => 7 PPi + 7 H+ + Solanesyl diphosphate  (cytosol)
   Genes: CU928158_2_3009

Subsystem: nonaprenyl diphosphate biosynthesis I